Andres (Talon-Jost/SynCom): starch degradation II
Organism: an organism or community that the file does not name
9 reactions and 4 genes.

- Maltose + Amylotriose ⇌ D-Glucose + Maltotetraose in the cytosol. Amylomaltase (maltotriose) (EC 2.4.1.25, 2.4.1.3), encoded by gnl_DSMZ_unitig_0_quiver_consensus_3739292_3741256.
- Maltose + Maltotetraose ⇌ D-Glucose + Maltopentaose in the cytosol. Amylomaltase (maltotetraose) (EC 2.4.1.25, 2.4.1.3), encoded by gnl_DSMZ_unitig_0_quiver_consensus_3739292_3741256.
- Maltose + Maltopentaose ⇌ D-Glucose + Maltohexaose in the cytosol. Amylomaltase (maltopentaose) (EC 2.4.1.25, 2.4.1.3), encoded by gnl_DSMZ_unitig_0_quiver_consensus_3739292_3741256.
- Maltose + Maltohexaose ⇌ D-Glucose + Maltoheptaose in the cytosol. Amylomaltase (maltohexaose) (EC 2.4.1.25, 2.4.1.3), encoded by gnl_DSMZ_unitig_0_quiver_consensus_3739292_3741256.
- 6 H2O + Maltotridecaose-e0 → D-Glucose + 6 Maltose in the extracellular space. alpha or beta glcosidase (acting on maltotridecaose) (EC 3.2.1.1), encoded by gnl_DSMZ_unitig_0_quiver_consensus_3754364_3752676 or gnl_DSMZ_unitig_0_quiver_consensus_5704563_5702950.
- 3 H2O + Maltooctaose-e0 → 4 Maltose in the extracellular space. alpha or beta glcosidase (acting on maltooctaose) (EC 3.2.1.1), encoded by gnl_DSMZ_unitig_0_quiver_consensus_3754364_3752676 or gnl_DSMZ_unitig_0_quiver_consensus_5704563_5702950.
- 2 H2O + Maltohexaose-e0 → 3 Maltose in the extracellular space. alpha or beta glcosidase (acting on maltohexose) (EC 3.2.1.1), encoded by gnl_DSMZ_unitig_0_quiver_consensus_3754364_3752676 or gnl_DSMZ_unitig_0_quiver_consensus_5704563_5702950.
- 5 H2O + Maltoundecaose-e0 → D-Glucose + 5 Maltose in the extracellular space. alpha or beta glcosidase (acting on maltoundecaose) (EC 3.2.1.1), encoded by gnl_DSMZ_unitig_0_quiver_consensus_3754364_3752676 or gnl_DSMZ_unitig_0_quiver_consensus_5704563_5702950.
- H2O + Glycogen → Maltose + Amylotriose in the extracellular space. debranching enzyme, glycogen α-1,6-glucanohydrolase (EC 3.2.1.68), encoded by gnl_DSMZ_unitig_0_quiver_consensus_3744621_3746687.